EMBL GEMs Culturomica massiliensis Marseille P2698: Tyrosine, Tryptophan, and Phenylalanine Metabolism
Organism: Culturomica massiliensis Marseille P2698
15 reactions and 17 genes.
The model file names no subsystems; reactions are grouped by the subsystem or pathway that their identifiers have in BiGG, VMH, KEGG or MetaCyc, so a group may be only a fragment of its pathway.

- D-Erythrose 4-phosphate + H2O + Phosphoenolpyruvate => 2-Dehydro-3-deoxy-D-arabino-heptonate 7-phosphate + Phosphate in the cytosol. 3-deoxy-D-arabino-heptulosonate 7-phosphate synthetase (EC 2.5.1.54), encoded by WP_021987753.1.
- 2-Dehydro-3-deoxy-D-arabino-heptonate 7-phosphate => 3-Dehydroquinate + Phosphate in the cytosol. 3-dehydroquinate synthase (EC 4.2.3.4), encoded by WP_068691198.1.
- 3-Dehydroquinate => 3-Dehydroshikimate + H2O in the cytosol. 3-dehydroquinate dehydratase, irreversible (EC 4.2.1.10), encoded by WP_082989194.1.
- 3-Dehydroshikimate + H+ + NADPH <=> NADP+ + Shikimate in the cytosol. Shikimate dehydrogenase (EC 1.1.1.282), encoded by WP_021987140.1.
- ATP + Shikimate => ADP + H+ + Shikimate 5-phosphate in the cytosol. Shikimate kinase (EC 2.7.1.71), encoded by WP_021986948.1.
- Phosphoenolpyruvate + Shikimate 5-phosphate <=> 5-O-(1-Carboxyvinyl)-3-phosphoshikimate + Phosphate in the cytosol. 3-phosphoshikimate 1-carboxyvinyltransferase (EC 2.5.1.19), encoded by WP_068691200.1.
- 5-O-(1-Carboxyvinyl)-3-phosphoshikimate => Chorismate + Phosphate in the cytosol. Chorismate synthase (EC 4.2.3.5), encoded by WP_068689257.1.
- Chorismate => Prephenate in the cytosol. Chorismate mutase (EC 5.4.99.5), encoded by WP_021987750.1 or WP_021987753.1.
- NAD+ + Prephenate => 3-(4-Hydroxyphenyl)pyruvate + CO2 + NADH in the cytosol. Prephenate dehydrogenase (EC 1.3.1.12), encoded by WP_021987752.1.
- 2-Oxoglutarate + L-Tyrosine <=> 3-(4-Hydroxyphenyl)pyruvate + L-Glutamate in the cytosol. Tyrosine transaminase (EC 2.6.1.1, 2.6.1.5, 2.6.1.57), encoded by WP_021987567.1 or WP_068691415.1.
- 2-Oxoglutarate + L-Phenylalanine <=> L-Glutamate + Phenylpyruvate in the cytosol. Phenylalanine transaminase (EC 2.6.1.9), encoded by WP_021987567.1 or WP_068691415.1.
- CoA + Phenylpyruvate + Ferredoxin (oxidized form 4:2) <=> CO2 + H+ + Phenylacetyl-CoA + Ferredoxin (reduced form 4:2) in the cytosol. Indolepyruvate ferredoxin oxidoreductase (phenylpyvurate), encoded by WP_009137182.1 and WP_021987089.1 and WP_021987091.1 and WP_068690831.1.
- H+ + Prephenate => CO2 + H2O + Phenylpyruvate in the cytosol. Prephenate dehydratase (EC 4.2.1.91), encoded by WP_021987750.1.
- H2O + L-Tryptophan <=> Indole + Ammonium + Pyruvate in the cytosol. Tryptophanase (L-tryptophan) (EC 4.1.99.1), encoded by WP_021986464.1.
- Indole + L-Serine => H2O + L-Tryptophan in the cytosol. Tryptophan synthase (indole) (EC 4.2.1.20), encoded by WP_021987810.1.